1768.39 (emmamglass/ProbioticsAndWomensHealth): Caprolactam degradation
Organism: Mycobacterium kansasii
6 reactions and 25 genes.
The model file names no subsystems; reactions are grouped by the subsystem or pathway that their identifiers have in BiGG, VMH, KEGG or MetaCyc, so a group may be only a fragment of its pathway.
Identifiers like mkn:MKAN_06125 are KEGG genes, often of other species, which seem to stand in for this genome's matching genes.

reaction | equation | compartment | EC | gene rule | PMID
dicarboxylate acyl-coa dehydrogenase (c6:0) | FADH2 + 5-Carboxy-2-pentenoyl-CoA -> Adipyl-CoA + FAD | cytosol | 1.3.99.- | mkn:MKAN_06125 | -
Cyclohexanone,Nadph:Oxygen Oxidoreductase (6-Hydroxylating 1,2-Lactonizing) | Cyclohexanone + NADPH + O2 + H+ -> 2-Oxepanone + H2O + NADP | cytosol | 1.14.13.22 | mkn:MKAN_15785 or aci:ACIAD2339 or mbb:BCG_1454c or scl:sce4944 or mdu:MDUV_11450 or pla:Plav_1165 or mfj:MFLOJ_28280 | -
epsilon-Caprolactone lactonohydrolase | H2O + 2-Oxepanone -> 6-Hydroxyhexanoate + H+ | cytosol | 3.1.1.-, 3.1.1.17 | lmoi:VV02_16325 or slx:SLAV_32710 or mli:MULP_00675 or mlv:CVS47_01889 or dsu:Dsui_1821 or lmoi:VV02_08280 or nah:F5544_29965 or mia:OCU_18760 or mid:MIP_04719 or nad:NCTC11293_06010 or mul:MUL_2832 | -
rxn04472 | 2-Hydroxycyclohexan-1-one + NADPH + O2 + H+ -> 1-Oxa-2-oxo-3-hydroxycycloheptane + H2O + NADP | cytosol | 1.14.13.22 | mkn:MKAN_15785 or aci:ACIAD2339 or mbb:BCG_1454c or scl:sce4944 or mdu:MDUV_11450 or pla:Plav_1165 or mfj:MFLOJ_28280 | -
rxn04754 | Cyclohexane + NADH + O2 + H+ -> Hexalin + H2O + NAD | cytosol | 1.14.15.- | mkn:MKAN_21250 or mkn:MKAN_04295 or amd:AMED_6400 | -
N-cyclohexylformamide hydro-lyase | N-Cyclohexylformamide + H+ <-> Cyclohexyl isocyanide + H2O | cytosol | 4.2.1.103 | sqz:FQU76_29230 or cfi:Celf_2196 or miz:BAB75_05070 | -